# Cardiolipin Biosynthesis CL(10:0/i-14:0/18:0/a-25:0) (SMP0181110, PW182802)

Organism: Homo sapiens
Category: Metabolic

## Summary
Cardiolipin (CL) is an important component of the inner mitochondrial membrane where it constitutes about 20% of the total lipid composition. It is essential for the optimal function of numerous enzymes that are involved in mitochondrial energy metabolism (Wikipedia). Cardiolipin biosynthesis occurs mainly in the mitochondria, but there also exists an alternative synthesis route for CDP-diacylglycerol that takes place in the endoplasmic reticulum. This second route may supplement this pathway. All membrane-localized enzymes are coloured dark green in the image. First, dihydroxyacetone phosphate (or glycerone phosphate) from glycolysis is used by the cytosolic enzyme glycerol-3-phosphate dehydrogenase [NAD(+)] to synthesize sn-glycerol 3-phosphate. Second, the mitochondrial outer membrane enzyme glycerol-3-phosphate acyltransferase esterifies an acyl-group to the sn-1 position of sn-glycerol 3-phosphate to form 1-acyl-sn-glycerol 3-phosphate (lysophosphatidic acid or LPA). Third, the enzyme 1-acyl-sn-glycerol-3-phosphate acyltransferase converts LPA into phosphatidic acid (PA or 1,2-diacyl-sn-glycerol 3-phosphate) by esterifying an acyl-group to the sn-2 position of the glycerol backbone. PA is then transferred to the inner mitochondrial membrane to continue cardiolipin synthesis. Fourth, magnesium-dependent phosphatidate cytidylyltransferase catalyzes the conversion of PA into CDP-diacylglycerol. Fifth, CDP-diacylglycerol--glycerol-3-phosphate 3-phosphatidyltransferase synthesizes phosphatidylglycerophosphate (PGP). Sixth, phosphatidylglycerophosphatase and protein-tyrosine phosphatase dephosphorylates PGP to form phosphatidylglycerol (PG). Last, cardiolipin synthase catalyzes the synthesis of cardiolipin by transferring a phosphatidyl group from a second CDP-diacylglycerol to PG. It requires a divalent metal cation cofactor.

## References
PMID 16678169, PMID 21173190, PMID 22409430, PMID 16460752, PMID 24549054, PMID 7772607, PMID 14702039, PMID 17974005